bin62.mdl (vicru93/Community-scale-metabolic-modelling-in-AD): One carbon pool by folate
Organism: an organism or community that the file does not name
5 reactions and 3 genes.
The model file names no subsystems; reactions are grouped by the subsystem or pathway that their identifiers have in BiGG, VMH, KEGG or MetaCyc, so a group may be only a fragment of its pathway.

1. 5,10-methylenetetrahydrofolate:NADP+ oxidoreductase, EC 1.5.1.5
   NADP + 5-10-Methylenetetrahydrofolate ⇌ NADPH + 5-10-Methenyltetrahydrofolate  (cytosol)
   Genes: bin62.fa_assembly.RAST.CDS.658
   Rhea 22815; KEGG R01220; MetaNetX MNXR141865, MNXR101749

2. 5,10-Methenyltetrahydrofolate 5-hydrolase(decyclizing), EC 3.5.4.9
   H2O + 5-10-Methenyltetrahydrofolate ⇌ H+ + 10-Formyltetrahydrofolate  (cytosol)
   Genes: bin62.fa_assembly.RAST.CDS.658
   Rhea 23703; KEGG R01655; MetaNetX MNXR101748

3. S-Aminomethyldihydrolipoylprotein:(6S)-tetrahydrofolate aminomethyltransferase (ammonia-forming), EC 2.1.2.10
   H2O + 5-10-Methenyltetrahydrofolate ⇌ H+ + 5-Formyltetrahydrofolate  (cytosol)
   Genes: bin62.fa_assembly.RAST.CDS.936 and bin62.fa_assembly.RAST.CDS.936_mRNA
   KEGG R02300; MetaNetX MNXR99614

4. 5,6,7,8-Tetrahydrofolate:NAD+ oxidoreductase, EC 1.5.1.3
   Folate + 2 NADH + 2 H+ → 2 NAD + Tetrahydrofolate  (cytosol)
   KEGG R00937; MetaNetX MNXR139011

5. 5-methyltetrahydrofolate:NAD+ oxidoreductase, EC 1.5.1.20
   NADH + H+ + 5-10-Methylenetetrahydrofolate → NAD + 5-Methyltetrahydrofolate  (cytosol)
   Rhea 19824; KEGG R07168; MetaNetX MNXR101751, MNXR142121